# Vitamin B6 metabolism - Microbacterium sp. J1-1
KEGG pathway micj00750
Organism: Microbacterium sp. J1-1 (Prokaryotes > Bacteria > Actinomycetota > Microbacterium)
Genes are placed on KEGG's reference pathway by orthology. The organism may not use every step.
Only part of this genome's gene assignments is listed here.
Class: Metabolism > Metabolism of cofactors and vitamins

Reactions
  2-Oxo-3-hydroxy-4-phosphobutanoate <=> O-Phospho-4-hydroxy-L-threonine. O-Phospho-4-hydroxy-L-threonine + 2-Oxoglutarate <=> 2-Oxo-3-hydroxy-4-phosphobutanoate + L-Glutamate (R05085, EC 2.6.1.52). Catalysed by phosphoserine aminotransferase: serC (LRQ07_12715).
  D-Ribose 5-phosphate + D-Glyceraldehyde 3-phosphate + L-Glutamine => Pyridoxal phosphate. D-Ribose 5-phosphate + D-Glyceraldehyde 3-phosphate + L-Glutamine <=> Pyridoxal phosphate + L-Glutamate + 3 H2O + Orthophosphate (R10089, EC 4.3.3.6). Catalysed by pyridoxal 5'-phosphate synthase pdxS subunit: pdxS (LRQ07_09060); pyridoxal 5'-phosphate synthase pdxT subunit: pdxT (LRQ07_09055).
  O-Phospho-4-hydroxy-L-threonine => 4-Hydroxy-L-threonine. O-Phospho-4-hydroxy-L-threonine + H2O <=> 4-Hydroxy-L-threonine + Orthophosphate (R05086, EC 4.2.3.1). Catalysed by threonine synthase: thrC (LRQ07_03450).
  Pyridoxal => Pyridoxal phosphate. ATP + Pyridoxal <=> ADP + Pyridoxal phosphate (R00174, EC 2.7.1.35). Catalysed by pyridoxine kinase: pdxY (LRQ07_09070).
  Pyridoxine => Pyridoxine phosphate. ATP + Pyridoxine <=> ADP + Pyridoxine phosphate (R01909, EC 2.7.1.35). Catalysed by pyridoxine kinase: pdxY.
  Pyridoxamine => Pyridoxamine phosphate. ATP + Pyridoxamine <=> ADP + Pyridoxamine phosphate (R02493, EC 2.7.1.35). Catalysed by pyridoxine kinase: pdxY.

Modules complete in this genome
  Pyridoxal phosphate biosynthesis, R5P + glyceraldehyde-3P + glutamine => pyridoxal-P (M00916)
